Tryptophan metabolism in Paenibacillus mucilaginosus K02
Subsystem of Path2Models BMID000000142452, a genome-scale metabolic model of Paenibacillus mucilaginosus K02. It holds 12 reactions and 12 genes.
The model assigns no subsystems; reactions are grouped by the KEGG pathway of their KEGG reaction, so a group may be only a fragment of its pathway. Arrows are two-way because the pipeline did not curate directions.

1. (S)-3-Hydroxybutanoyl-CoA:NAD+ oxidoreductase, EC 1.1.1.157, 1.1.1.211, 1.1.1.35
   H(+) + NADH(2-) + acetoacetyl-CoA(4-) ⇌ (S)-3-hydroxybutanoyl-CoA(4-) + NAD(+)  (intracellular)
   Genes: B2K_28975 or B2K_27820

2. R02670, EC 1.11.1.21, 1.11.1.6
   2 H(+) + 2 hydrogen peroxide + 2 superoxide + Cinnavalininate ⇌ 2 3-hydroxyanthranilate + 4 dioxygen  (intracellular)
   Genes: B2K_31085 or B2K_34270 or B2K_37345

3. substrate,reduced-flaboprotein:oxygen oxidoreductase (RH-hydroxylating or -epoxidizing), EC 1.14.14.1
   H2O + an oxidized flavoprotein + 6-hydroxymelatonin ⇌ melatonin + a reduced flavoprotein + dioxygen  (intracellular)
   Genes: B2K_06870

4. 5-Hydroxykynurenamine:oxygen oxidoreductase(deaminating)(flavin-containing), EC 1.4.3.4
   H2O + 5-hydroxykynurenamine + dioxygen ⇌ NH4(+) + H2O + hydrogen peroxide + quinoline-4,6-diol  (intracellular)
   Genes: B2K_07800

5. 3-Hydroxykynurenamine:oxygen oxidoreductase(deaminating)(flavin-containing), EC 1.4.3.4
   dioxygen + 3-Hydroxykynurenamine ⇌ NH4(+) + hydrogen peroxide + quinoline-4,8-diol  (intracellular)
   Genes: B2K_07800

6. 5-Hydroxytryptamine:oxygen oxidoreductase(deaminating)(flavin-containing), EC 1.4.3.21, 1.4.3.22, 1.4.3.4
   H(+) + H2O + serotonin + dioxygen ⇌ H(+) + (5-hydroxyindol-3-yl)acetaldehyde + NH4(+) + hydrogen peroxide  (intracellular)
   Genes: B2K_07800

7. Tryptamine:oxygen oxidoreductase(deaminating), EC 1.4.3.21, 1.4.3.22, 1.4.3.4
   H(+) + H2O + dioxygen + tryptaminium ⇌ H(+) + NH4(+) + hydrogen peroxide + indole-3-acetaldehyde  (intracellular)
   Genes: B2K_07800

8. 3-(indol-3-yl)pyruvate carboxy-lyase [(2-indol-3-yl)acetaldehyde-forming], EC 4.1.1.43, 4.1.1.74
   H(+) + 3-(indol-3-yl)pyruvate ⇌ CO(2) + indole-3-acetaldehyde  (intracellular)
   Genes: B2K_20675 or B2K_23825

9. Indole-3-acetamide amidohydrolase, EC 3.5.1.4
   H2O + indole-3-acetamide ⇌ NH4(+) + indole-3-acetate  (intracellular)
   Genes: B2K_18680 or B2K_34005

10. N-Formylanthranilate amidohydrolase, EC 3.5.1.9
   H2O + N-formylanthranilate ⇌ H(+) + anthranilate + formate  (intracellular)
   Genes: B2K_04875

11. N-Formyl-L-kynurenine amidohydrolase, EC 3.5.1.9
   H(+) + L-kynurenine zwitterion + formate ⇌ N-formyl-L-kynurenine zwitterion + H2O  (intracellular)
   Genes: B2K_04875

12. Aryl-formylamine amidohydrolase, EC 3.5.1.9
   H2O + 5-hydroxy-N-formylkynurenine ⇌ H(+) + 5-hydroxy-L-kynurenine + formate  (intracellular)
   Genes: B2K_04875

Genes: B2K_28975, B2K_27820, B2K_31085, B2K_34270, B2K_37345, B2K_20675, B2K_23825, B2K_06870, B2K_07800, B2K_04875, B2K_18680, B2K_34005